Carbohydrate Metabolism in an organism or community that the file does not name
Subsystem of SRR9222043.asm1 (Gibbons-Lab/2021_microbiome_course_data), a genome-scale metabolic model of an organism or community that the file does not name. It holds 11 reactions and 11 genes.
The model file names no subsystems; reactions are grouped by the subsystem or pathway that their identifiers have in BiGG, VMH, KEGG or MetaCyc, so a group may be only a fragment of its pathway.

- H2O + Lactose-6-phosphate ⇌ D-Galactose 6-phosphate + Beta-D-Glucose in the cytosol. 6-phospho-beta-galactosidase, encoded by k141_196_18.
- ATP + Beta-D-Glucose → ADP + Beta D glucose 6 phosphate + H+ in the cytosol. ATP D-glucose 6-phosphotransferase, encoded by k141_116_64.
- Arbutin 6-phosphate + H2O → Beta D glucose 6 phosphate + Hydroquinone in the cytosol. Arbutin 6-phosphate glucohydrolase, encoded by k141_178_10.
- N-Acetyl-D-mannosamine + ATP → N-Acetyl-D-mannosamine 6-phosphate + ADP + H+ in the cytosol. N-acetyl-D-mannosamine kinase, encoded by k141_141_22.
- ATP + D-Glucose → ADP + D-Glucose 6-phosphate + H+ in the cytosol. Hexokinase (D-glucose:ATP), encoded by k141_116_64.
- ATP + D-Fructose → ADP + D-Fructose 6-phosphate + H+ in the cytosol. Hexokinase (D-fructose:ATP), encoded by k141_73_7.
- H2O + 1D-myo-Inositol 3-phosphate → Myo-Inositol + Phosphate in the cytosol. Myo-inositol 3-phosphatase, encoded by k141_116_97.
- ATP + Deamino-NAD+ + Ammonium → AMP + NAD+ + Diphosphate + H+ in the cytosol. NAD synthase (nh3), encoded by k141_202_7.
- 2-Phosphoglycolate + H2O → Glycolate + Phosphate in the cytosol. Phosphoglycolate phosphatase, encoded by k141_119_8 or k141_82_7.
- ATP + D-Ribose → ADP + Alpha-D-Ribose 5-phosphate + H+ in the cytosol. Ribokinase reversible, encoded by k141_73_7.
- ATP + D-Tagatose 6-phosphate → ADP + D-Tagatose 1,6-biphosphate + H+ in the cytosol. Tagatose-6-phosphate kinase, encoded by k141_196_13 and k141_196_6.

Genes: k141_196_18, k141_178_10, k141_141_22, k141_116_64, k141_73_7, k141_116_97, k141_202_7, k141_119_8, k141_82_7, k141_196_13, k141_196_6